One subsystem of 1262826.0 (lanl/friendlyNets), a genome-scale metabolic model of Clostridium sp. CAG:594: 6 reactions and 6 genes.
The model file names no subsystems; reactions are grouped by the subsystem or pathway that their identifiers have in BiGG, VMH, KEGG or MetaCyc, so a group may be only a fragment of its pathway.

reaction | equation | compartment | EC | gene rule | PMID
D-Glyceraldehyde-3-phosphate:NAD+ oxidoreductase(phosphorylating) | Glyceraldehyde3-phosphate + NAD + Phosphate <=> 1,3-Bisphospho-D-glycerate + NADH + H+ | cytosol | 1.2.1.12, 1.2.1.59 | CDA79815.1 | -
ATP:3-phospho-D-glycerate 1-phosphotransferase | 3-Phosphoglycerate + ATP <=> ADP + 1,3-Bisphospho-D-glycerate | cytosol | 2.7.2.3 | CDA79813.1 | -
D-glyceraldehyde-3-phosphate aldose-ketose-isomerase | Glyceraldehyde3-phosphate <=> Glycerone-phosphate | cytosol | 5.3.1.1 | CDA79810.1 | -
2-Phospho-D-glycerate 2,3-phosphomutase | 2-Phospho-D-glycerate <=> 3-Phosphoglycerate | cytosol | 5.4.2.1, 5.4.2.11, 5.4.2.12 | CDA79899.1 | -
2-phospho-D-glycerate hydro-lyase (phosphoenolpyruvate-forming) | 2-Phospho-D-glycerate <=> H2O + Phosphoenolpyruvate | cytosol | 4.2.1.11 | CDA80816.1 | -
alpha-D-Glucose 1-phosphate 1,6-phosphomutase | Glucose-1-phosphate <=> D-glucose-6-phosphate | cytosol | 5.4.2.2, 5.4.2.5 | CDA80479.1 | -

Genes: CDA79815.1, CDA79810.1, CDA79813.1, CDA79899.1, CDA80816.1, CDA80479.1

Subsystem: Glycolysis / Gluconeogenesis